Cardiolipin Biosynthesis CL(10:0/12:0/a-15:0/19:0) (SMP0176706, PW178398)

Organism: Homo sapiens
Category: Metabolic

Summary
Cardiolipin (CL) is an important component of the inner mitochondrial membrane where it constitutes about 20% of the total lipid composition. It is essential for the optimal function of numerous enzymes that are involved in mitochondrial energy metabolism (Wikipedia). Cardiolipin biosynthesis occurs mainly in the mitochondria, but there also exists an alternative synthesis route for CDP-diacylglycerol that takes place in the endoplasmic reticulum. This second route may supplement this pathway. All membrane-localized enzymes are coloured dark green in the image. First, dihydroxyacetone phosphate (or glycerone phosphate) from glycolysis is used by the cytosolic enzyme glycerol-3-phosphate dehydrogenase [NAD(+)] to synthesize sn-glycerol 3-phosphate. Second, the mitochondrial outer membrane enzyme glycerol-3-phosphate acyltransferase esterifies an acyl-group to the sn-1 position of sn-glycerol 3-phosphate to form 1-acyl-sn-glycerol 3-phosphate (lysophosphatidic acid or LPA). Third, the enzyme 1-acyl-sn-glycerol-3-phosphate acyltransferase converts LPA into phosphatidic acid (PA or 1,2-diacyl-sn-glycerol 3-phosphate) by esterifying an acyl-group to the sn-2 position of the glycerol backbone. PA is then transferred to the inner mitochondrial membrane to continue cardiolipin synthesis. Fourth, magnesium-dependent phosphatidate cytidylyltransferase catalyzes the conversion of PA into CDP-diacylglycerol. Fifth, CDP-diacylglycerol--glycerol-3-phosphate 3-phosphatidyltransferase synthesizes phosphatidylglycerophosphate (PGP). Sixth, phosphatidylglycerophosphatase and protein-tyrosine phosphatase dephosphorylates PGP to form phosphatidylglycerol (PG). Last, cardiolipin synthase catalyzes the synthesis of cardiolipin by transferring a phosphatidyl group from a second CDP-diacylglycerol to PG. It requires a divalent metal cation cofactor.

References
PMID 16678169, PMID 21173190, PMID 22409430, PMID 16460752, PMID 24549054, PMID 7772607, PMID 14702039, PMID 17974005